Isolated in Homo sapiens
Subsystem of blankName (saracardoso/Metabolic_Models), a genome-scale metabolic model of Homo sapiens. It holds 21 reactions and 474 genes.

reaction | equation | compartment | EC | gene rule | PMID
MAR08643 | cocaine + H2O -> benzoate + ecgonine-methyl ester + H+ | cytosol | 3.1.1.1, 3.1.1.84, 3.1.1.56 | CES5A or CES3 or CES2 or CES1 | -
MAR08645 | cocaine + H2O -> benzoate + ecgonine-methyl ester + H+ | endoplasmic reticulum | 3.1.1.84 | CES2 | - Closed in the default model.
MAR09465 | H2O + isomaltose -> 2 glucose | extracellular | 3.2.1.10 | SI | 17194452 Closed in the default model.
MAR09474 | hippurate + SAM -> H+ + O-methylhippurate + SAH | cytosol | 2.1.1.6 | COMT or LRRC51 or TOMT | 4436409 Closed in the default model.
MAR09483 | 2 H2O + kinetensin -> kinetensin 1-3 + kinetensin 4-8 + leucine | extracellular | 3.4.21.59 | TPSD1 or TPSAB1 or TPSB2 | 1800960 Closed in the default model.
MAR09801 | GTP + L-hydroxylysine <-> GDP + 5-Phosphonooxy-L-lysine | cytosol | 2.7.1.81 | HYKK | -
MAR09807 | H2O + 5-Phosphonooxy-L-lysine -> 2-aminoadipate 6-semialdehyde + H+ + NH3 + Pi | cytosol | 4.2.3.134 | PHYKPL | -
MAR09556 | H2O + lactose-6-phosphate -> lactose + Pi | extracellular | 3.2.1.23 | LCT and GLB1L and GLB1 and TMPPE | 3109378 Closed in the default model.
MAR09561 | H2O + retinyl palmitate -> H+ + palmitate + retinol | extracellular | - | CLPS | 10769148, 8017323
MAR09571 | gamma-glutamyl-beta-cyanoalanine + H2O -> glutamate + H+ + L-3-cyanoalanine | extracellular | 2.3.2.2 | GGT5 or GGT1 or GGTLC2 or GGT7 or GGT2P or GGT6 or GGTLC3 | 1968061 Closed in the default model.
MAR09572 | glutamate + 2 H+ + L-3-cyanoalanine -> CO2 + gamma-glutamyl-3-aminopropiononitrile + H2O | extracellular | 2.3.2.2 | GGT5 or GGT1 or GGTLC2 or GGT7 or GGT2P or GGT6 or GGTLC3 | 1968061 Closed in the default model.
Formation of Alanylalanine | ATP + 2 D-alanine -> ADP + H+ + Pi + D-alanyl-D-alanine | cytosol | 6.3.2.4 | - | - Closed in the default model.
Hydrolysis of Alanylalanine | H2O + D-alanyl-D-alanine <-> 2 alanine | cytosol | - | CNDP2 or CNDP1 | 6993048, 4652039, 4919261, 20178671, 12473676
MAR09488 | 2 [phosphorylase B] + 4 ATP -> [phosphorylase A] + 4 ADP | cytosol | 2.7.11.19 | (PHKA1 and PHKB and PHKG1) or PHKA2 or CALM2 or PHKG2 or CALM3 or CALM1 | -
MAR09489 | [phosphorylase A] + 4 H2O -> 2 [phosphorylase B] + 4 H+ + 4 Pi | cytosol | 3.1.3.17 | - | -
MAR09493 | MAM00190c + ATP -> [myosin light chain]-phosphate + ADP | cytosol | 2.7.11.18 | MYLK or MYLK2 or OBSL1 or MYLK3 or MYLK4 | - Closed in the default model.
MAR09494 | [myosin light chain]-phosphate + H2O -> MAM00190c + H+ + Pi | cytosol | 3.1.3.53 | - | - Closed in the default model.
MAR09516 | [pyruvate dehydrogenase (acetyl transferring)]-phosphate + H2O -> [pyruvate dehydrogenase (acetyl transferring)] + Pi | cytosol | 3.1.3.43 | PDP1 or PDP2 | - Closed in the default model.
MAR09517 | [pyruvate dehydrogenase (acetyl transferring)] + ATP -> [pyruvate dehydrogenase (acetyl transferring)]-phosphate + ADP + H+ | cytosol | 2.7.11.2 | PDK4 or PDK2 or PDK3 or PDK1 | - Closed in the default model.
MAR09577 | [protein] + ATP -> ADP + phosphoprotein | cytosol | 2.7.11.1, 2.7.11.8, 2.7.11.9, 2.7.11.10, 2.7.11.11, 2.7.11.12, 2.7.11.13, 2.7.11.17, 2.7.11.21, 2.7.11.22, 2.7.11.24, 2.7.11.25, 2.7.11.30, 2.7.12.1, 2.7.12.2 | (TGFBR1 and TGFBR2) or (IKBKB and CHUK) or (TRPM7 and TRPM6) or (CSNK2A2 and CSNK2A1) or (CDK8 and CDK19) or (RAF1 and BRAF) or CAMKK1 or PRKAR2B or MAP3K14 or MAP3K9 or CDKL3 or MARK4 or CDKL5 or CAMK1G or CDK11A or DYRK4 or MAP4K3 or MAP4K5 or CLK1 or PRKCH or VRK2 or MAP2K3 or DAPK2 or TRIO or MAPK9 or EIF2AK2 or CDK14 or CAMK2B or RIOK2 or CDK17 or WNK1 or HIPK2 or PKN2 or MAP2K4 or SLK or PRKCQ or CDK13 or PRKCZ or ROCK1 or MAST4 or MAPK6 or TESK2 or CSNK2A2 or CAMK2A or MAP4K4 or RPS6KA2 or MYO3B or PRKACA or RPS6KA6 or SPEG or MARK2 or STK10 or MAP3K13 or NUAK1 or MARK3 or MAP2K7 or PAK3 or ARAF or MKNK1 or MOK or STK17B or ULK2 or MAP3K4 or MAST2 or EIF2AK1 or NLK or AURKA or MAPKAPK5 or IRAK3 or MAP3K20 or MAP3K1 or MYO3A or SRPK1 or CDC7 or MAST3 or MKNK2 or MAPK1 or CDKL1 or VRK1 or RPS6KA5 or SGK2 or STK4 or CSNK2A1 or PAK5 or RIOK3 or PIM2 or CDK16 or STK24 or MAPK3 or SGK3 or RIPK2 or STK3 or MAP4K1 or DMPK or VRK3 or AURKC or DYRK1B or AKT2 or PRKD2 or MAST1 or CDK6 or PRKAG2 or LIMK1 or TESK1 or MAPK8 or BMPR1A or MAP3K8 or RPS6KB1 or PRKAR1A or MAP2K6 or MAPK10 or HIPK3 or CAMKK2 or MAK or MAPK14 or STK38 or CILK1 or PRP4K or TTK or CERT1 or CLK4 or CSNK1A1 or PRKAR2A or NEK11 or MAPKAPK3 or ACVR2B or NEK4 or ACVR1 or STK16 or PASK or STK25 or PRKD3 or AAK1 or MARK1 or AKT3 or CDK18 or NEK2 or RPS6KA1 or STK11 or SGK1 or NEK6 or NEK9 or MASTL or ACVR2A or CIT or PKN1 or CDK2 or ACVR1C or RIOK1 or GTF2F1 or STK35 or WNK4 or PRKCG or MAP2K2 or DYRK2 or PKMYT1 or EIF2AK4 or RIPK3 or PRKCSH or STK33 or PAK4 or MAP3K10 or PNCK or LATS1 or PRKAB2 or PRKAA1 or DSTYK or DCLK1 or CSNK1G2 or CDK7 or IRAK2 or CAMK1 or ROCK2 or ERN2 or STK26 or TAOK3 or SRPK2 or MAP3K7 or AMHR2 or CDK4 or ACVR1B or NEK3 or RPS6KC1 or CDK9 or PIM1 or RIPK1 or NEK1 or MAP2K5 or PAK6 or CDK15 or PRKG2 or BMPR1B or BMP2K or CDKL2 or ACVRL1 or MAP3K12 or TSSK4 or ULK3 or PDPK1 or MINK1 or CSNK1D or MAPK4 or HUNK or AKT1 or PLK4 or MAP3K6 or PRKACB or DYRK3 or MAP3K21 or CDC42BPA or CAMK2D or PLK2 or MYLK4 or TLK2 or CASK or TAF1 or PSKH2 or CAMK2G or PAK1 or ATM or CHEK1 or TAOK2 or LATS2 or CSNK1G3 or NEK7 or UHMK1 or CAMK4 or STK32B or PRKCA or LRRK1 or TNIK or TTN or CDK20 or MAPK13 or BUB1B or SMG1 or DYRK1A or PINK1 or PSKH1 or KALRN or PKN3 or BRSK1 or TAOK1 or SIK3 or NEK8 or RPS6KA4 or PRKAA2 or TSSK3 or MAPKAPK2 or HIPK1 or STK36 or NUAK2 or PRKCI or SNRK or PRKCD or STK17A or CDK5 or FASTK or PRKACG or WNK2 or MELK or STK32C or ILK or WEE1 or MAPK7 or PRKCB or PLK1 or CDK12 or DAPK3 or ULK4 or MAP4K2 or PBK or MLKL or MAP2K1 or CSNK1G1 or STK32A or BUB1 or MAP3K2 or SIK2 or CDK1 or DCLK2 or PRKCE or CDC42BPG or EIF2AK3 or TP53RK or MOS or OXSR1 or MAP3K11 or PLK3 or BRSK2 or ATR or RPS6KB2 or CLK2 or ULK1 or RPS6KA3 or TSSK6 or ERN1 or GAK or AURKB or CLK3 or CSNK1A1L or PAK2 or MAP3K15 or MAPK15 or LMTK1 or LIMK2 or CAMK1D or RIPK4 or TBK1 or CHEK2 or PRKX or IRAK1 or PRKD1 or SRPK3 or CDK10 or MAPK11 or PRKG1 or BCR or MAPK12 or PRKAR1B or SBK1 or LRRK2 or STK31 or PIK3R4 or WNK3 or DAPK1 or NEK5 or MAP3K5 or IRAK4 or PIM3 or TLK1 or STK39 or CDC42BPB or MAP3K3 or BMPR2 or WHR1 or CSNK2B or CDKL4 or TSSK2 or STK38L or TSSK1B or CSNK1E or WEE2 or CDK11B or CDK3 or PRKDC or IKBKE | - Closed in the default model.
MAR09578 | H2O + phosphoprotein -> [protein] + H+ + Pi | cytosol | 3.1.3.16 | (PPP3CA and PPP3R1) or (PPP2R1A and PPP2CA) or (PPP2CB and PPP2R1A and PPP2R2A) or PPP5C or PHLPP2 or CTDP1 or PPP2R3A or PPP2R2C or DUSP13B or DUSP12 or PHLPP1 or SSH1 or PPEF1 or PPM1F or CDKN3 or PPM1A or PPP3CB or DUSP3 or PTPMT1 or DUSP16 or EPM2A or DUSP22 or PPM1G or PPP6C or PPP1R3C or DUSP1 or DUSP4 or PPP3CC or RPAP2 or STYXL1 or DUSP9 or PPP1R1B or ILKAP or DUSP26 or PPP1R1A or PPP2R1B or PPM1B or DUSP5 or DUSP6 or SSH2 or DUSP10 or DUSP11 or CTDSP1 or CTDSPL or DUSP15 or PPP4C or PPP1R3A or PPEF2 or PPP2R2B or DUSP2 or DUSP23 or SSU72 or DUSP19 or PPM1K or DUSP7 or PPM1M or UBLCP1 or DUSP18 or PPP2R3B or PPM1D or PPP1CA or SSH3 or PPM1E or CTDSP2 or PPP1R2 or DUSP8 or PPP1CC or PPP3R2 or DUSP28 or DUSP29 or DUSP21 or STYXL2 or PPP1CB or PGAM5 or DUSP14 | - Closed in the default model.